TparvaMuguga (maureencarey/paradigm): Carbohydrates and related molecules
Organism: an organism or community that the file does not name
3 reactions and 3 genes.
The model file names no subsystems; reactions are grouped by the subsystem or pathway that their identifiers have in BiGG, VMH, KEGG or MetaCyc, so a group may be only a fragment of its pathway.

1. FORAMD, EC 3.5.1.49
   Formamide + H2O -> Formate + Ammonium  (cytosol)
   Genes: TP04_0894-t26_1-p1
   Rhea 21948, 21951; KEGG R00524; MetaNetX MNXR99615

2. Alcohol dehydrogenase  L glyceraldehyde to glycerol  NADP, EC 1.1.1.372
   L Glyceraldehyde + H+ + NADPH -> Glycerol + NADP+  (cytosol)
   Genes: TP03_0318-t26_1-p1
   Rhea 38113, 38112; KEGG R10563; MetaNetX MNXR95710

3. Glucose 1 dehydrogenase  NAD, EC 1.1.1.118, 1.1.1.121
   D-Glucose + NAD+ -> D Glucono 1 5 lactone + H+ + NADH  (cytosol)
   Genes: TP04_0606-t26_1-p1
   MetaNetX MNXR99836